A KEGG organism pathway
Organism: Marinobacter sp. CP1 (Prokaryotes > Bacteria > other Gammaproteobacteria > Marinobacter)
Genes are placed on KEGG's reference pathway by orthology. The organism may not use every step.
Only part of this genome's gene assignments is listed here.

Genes:
ligA (ACP86_18680): NAD-dependent DNA ligase LigA [K01972; EC 6.5.1.2]
ACP86_14555: DNA helicase [K02314; EC 5.6.2.3]
ACP86_12715: DNA primase [K02316; EC 2.7.7.101]
ACP86_12590: DNA polymerase I [K02335; EC 2.7.7.7]
ACP86_17355: DNA polymerase III subunit alpha [K02337; EC 2.7.7.7]
ACP86_09110: DNA polymerase III subunit beta [K02338; EC 2.7.7.7]
ACP86_17575: DNA polymerase III subunit chi [K02339; EC 2.7.7.7]
ACP86_02740: DNA polymerase III subunit delta [K02340; EC 2.7.7.7]
ACP86_21600: DNA polymerase [K02341; EC 2.7.7.7]
ACP86_10490: DNA polymerase III subunit epsilon [K02342; EC 2.7.7.7]
ACP86_17275: DNA polymerase III subunit epsilon [K02342; EC 2.7.7.7]
ACP86_21395: DNA polymerase III subunit epsilon [K02342; EC 2.7.7.7]
ACP86_21795: DNA polymerase III subunit gamma/tau [K02343; EC 2.7.7.7]
ACP86_19670: single-stranded DNA-binding protein [K03111]
rnhA (ACP86_21400): ribonuclease H [K03469; EC 3.1.26.4]
rnhB (ACP86_16775): ribonuclease HII [K03470; EC 3.1.26.4]

This pathway is DNA replication - Marinobacter sp. CP1.
KEGG pathway mari03030
Class: Genetic Information Processing > Replication and repair

A complex network of interacting proteins and enzymes is required for DNA replication. Generally, DNA replication follows a multistep enzymatic pathway. At the DNA replication fork, a DNA helicase (DnaB or MCM complex) precedes the DNA synthetic machinery and unwinds the duplex parental DNA in cooperation with the SSB or RPA. On the leading strand, replication occurs continuously in a 5 to 3 direction, whereas on the lagging strand, DNA replication occurs discontinuously by synthesis and joining of short Okazaki fragments. In prokaryotes, the leading strand replication apparatus consists of a DNA polymerase (pol III core), a sliding clamp (beta), and a clamp loader (gamma delta complex). The DNA primase (DnaG) is needed to form RNA primers. Normally, during replication of the lagging-strand DNA template, an RNA primer is removed either by an RNase H or by the 5 to 3 exonuclease activity of DNA pol I, and the DNA ligase joins the Okazaki fragments. In eukaryotes, three DNA polymerases (alpha, delta, and epsilon) have been identified. DNA primase forms a permanent complex with DNA polymerase alpha. PCNA and RFC function as a clamp and a clamp loader. FEN 1 and RNase H1 remove the RNA from the Okazaki fragments and DNA ligase I joins the DNA.
